SRR9274583.asm1 (Gibbons-Lab/2021_microbiome_course_data): Galactose metabolism
Organism: an organism or community that the file does not name
3 reactions and 2 genes.
The model file names no subsystems; reactions are grouped by the subsystem or pathway that their identifiers have in BiGG, VMH, KEGG or MetaCyc, so a group may be only a fragment of its pathway.

reaction | equation | compartment | EC | gene rule | PMID
Galactose-6-phosphate isomerase | D-Galactose 6-phosphate <-> D-Tagatose 6-phosphate | cytosol | - | - | -
Galactose 1 phosphate uridylyltransferase | Alpha-D-Galactose 1-phosphate + H+ + UTP <-> Diphosphate + UDPgalactose | cytosol | 2.7.7.10, 2.7.7.64 | k141_73_28 | -
Raffinose galactohydrolase | H2O + Raffinose -> D-Galactose + Sucrose | cytosol | 3.2.1.22 | k141_14_86 | -

Genes: k141_73_28, k141_14_86